blankName (saracardoso/Metabolic_Models): Sphingolipid metabolism
Organism: Homo sapiens
120 reactions and 134 genes.

reaction | equation | compartment | EC | gene rule | PMID
MAR00738 | H+ + palmitoyl-CoA + serine -> 3-dehydrosphinganine + CO2 + CoA | cytosol | 2.3.1.50 | SPTLC1 and SPTLC2 and SPTLC3 | 17023427, 9363775, 17331073, 11242114, 10722674, 12704216, 1317856
MAR00741 | 3-dehydrosphinganine + H+ + NADPH -> NADP+ + sphinganine | cytosol | 1.1.1.102 | KDSR | 15328338, 1317856
MAR00744 | ATP + sphinganine -> ADP + H+ + sphinganine-1-phosphate | cytosol | 2.7.1.91 | SPHK2 or DBP or SPHK1 | 10947957, 10751414, 10802064, 11410609, 2061324 Closed in the default model.
MAR00746 | H2O + sphinganine-1-phosphate -> Pi + sphinganine | cytosol | 3.1.3.4 | PLPP1 or LPIN2 or LPIN3 or LPIN1 or PLPP2 or PLPP3 | 12411432, 12815058, 7575445 Closed in the default model.
MAR00750 | sphinganine + acyl-CoA pool -> CoA + dihydroceramide pool + H+ | cytosol | 2.3.1.24 | CERS4 or CERS5 or CERS2 or CERS3 or CERS6 or CERS1 | 16793762, 16100120, 18165233, 1317856, 9655376 Closed in the default model.
MAR00753 | dihydroceramide pool + H2O <-> sphinganine + fatty acid pool | cytosol | 3.5.1.23 | ACER3 or ASAH1 or ACER1 or ACER2 or ASAH2 | 12133002, 4475632, 5810070
MAR00754 | dihydroceramide pool + H+ + NADPH + O2 -> ceramide pool + 2 H2O + NADP+ | cytosol | 1.14.-.- | DEGS1 or DEGS2 | 11937514, 9188692, 16137923, 9312549, 9677340, 8449895, 10880336, 10722759, 11937514, 8449895, 11937514, 10722759, 11937514, 8449895, 10880336, 10722759, 10880336 Closed in the default model.
MAR00736 | ceramide pool + PC-LD pool -> 1,2-diacylglycerol-LD-PC pool + SM pool | cytosol | 2.7.8.27 | SGMS2 or SGMS1 | 17449912, 14685263, 19233134, 4339164, 4817756, 17982138
MAR00795 | H2O + SM pool -> ceramide pool + H+ + phosphocholine | cytosol | 3.1.4.12 | SMPD3 or SMPD2 or SMPD4 or SMPD1 or ENPP7 | 10823942, 12885774, 37279 Closed in the default model.
MAR00758 | ceramide pool + CoA + H+ -> sphingosine + acyl-CoA pool | cytosol | 2.3.1.24 | CERS4 or CERS5 or CERS2 or CERS3 or CERS6 or CERS1 | 17713573, 1317856, 9655376
MAR00773 | ATP + sphingosine -> ADP + H+ + sphingosine-1-phosphate | cytosol | 2.7.1.91 | SPHK2 or DBP or SPHK1 | 10947957, 10751414, 10802064, 11410609, 2061324
MAR00775 | H2O + sphingosine-1-phosphate -> Pi + sphingosine | cytosol | 3.1.3.4 | PLPP1 or LPIN2 or LPIN3 or LPIN1 or PLPP2 or PLPP3 | 9705349 Closed in the default model.
MAR00779 | sphingosine-1-phosphate -> ethanolamine-phosphate + hexadecenal | cytosol | 4.1.2.27 | SGPL1 | 18558101, 11018465, 2061324, 5432798
MAR00748 | ethanolamine-phosphate + hexadecanal -> sphinganine-1-phosphate | cytosol | 4.1.2.27 | SGPL1 | 8558101, 11018465, 2061324, 5432798
MAR00781 | H+ + hexadecenal + NADPH -> hexadecanal + NADP+ | cytosol | 1.3.1.27 | - | -
MAR00760 | ATP + ceramide pool -> ADP + ceramide-1P pool + H+ | cytosol | 2.7.1.138 | CERK | 11956206
MAR00767 | ceramide-1P pool + H2O -> ceramide pool + Pi | cytosol | 3.1.3.4 | PLPP1 or LPIN2 or PLPPR2 or PLPPR4 or PLPPR3 or LPIN3 or LPIN1 or PLPP2 or PLPP5 or PLPP3 or PLPP4 | 8403799
MAR00761 | ceramide pool + UDP-glucose -> glucosylceramide pool + H+ + UDP | cytosol | 2.4.1.80 | UGCG | 10856719 Closed in the default model.
MAR00762 | glucosylceramide pool + H2O -> ceramide pool + glucose | cytosol | 3.2.1.45 | GBA2 or GBA1 or GBA3 | 12133002, 4475632, 5810070 Closed in the default model.
Ceramide Diffusion | ceramide pool [extracellular] <-> ceramide pool [cytosol] | several | - | - | -
MAR08245 | H2O + SM pool -> sphingosylphosphorylcholine + fatty acid pool | cytosol | - | - | - Closed in the default model.
MAR08246 | H2O + sphingosylphosphorylcholine -> H+ + phosphocholine + sphingosine | cytosol | 3.1.4.12 | SMPD3 or SMPD2 or SMPD4 or SMPD1 or ENPP7 | - Closed in the default model.
MAR08219 | dihydroceramide pool + NADP+ -> ceramide pool + H+ + NADPH | cytosol | - | DEGS1 or DEGS2 | - Closed in the default model.
MAR08220 | dihydroceramide pool + FAD -> ceramide pool + FADH2 | cytosol | - | DEGS1 or DEGS2 | - Closed in the default model.
RE2675C | dihydroceramide pool + H+ + NADH + O2 -> ceramide pool + 2 H2O + NAD+ | cytosol | - | - | 10722759, 10880336, 11937514, 8449895
MAR00763 | CDP-choline + ceramide pool -> CMP + H+ + SM pool | endoplasmic reticulum | 2.7.8.3 | - | 10856719, 13610834 Closed in the default model.
MAR00783 | H2O + sphingosine-1-phosphate -> Pi + sphingosine | extracellular | 3.1.3.4 | PLPP1 or PLPP2 or PLPP3 | 9705349 Closed in the default model.
MAR08147 | glucosylceramide pool + UDP-galactose -> H+ + LacCer pool + UDP | Golgi apparatus | 2.4.1.- | B3GNT3 | - Closed in the default model.
MAR08148 | LacCer pool + UDP-galactose -> globotriaosylceramide + H+ + UDP | Golgi apparatus | 2.4.1.228 | A4GALT | -
MAR08149 | globotriaosylceramide + UDP-N-acetyl-D-galactosamine -> globoside + H+ + UDP | Golgi apparatus | 2.4.1.79 | B3GALNT1 | -
MAR08150 | globoside + UDP-galactose -> galactosylgloboside + H+ + UDP | Golgi apparatus | 2.4.1.- | B3GALT5 | -
MAR08151 | galactosylgloboside + UDP-N-acetylglucosamine -> glcnac-gal-globoside + H+ + UDP | Golgi apparatus | 2.4.1.- | B3GNT3 | - Closed in the default model.
MAR08152 | glcnac-gal-globoside + UDP-galactose -> gal-glcnac-gal-globoside + H+ + UDP | Golgi apparatus | 2.4.1.- | B3GNT3 | - Closed in the default model.
MAR08155 | CMP-N-acetylneuraminate + galactosylgloboside -> CMP + H+ + sialyl-galactosylgloboside | Golgi apparatus | 2.4.99.4 | ST3GAL1 or ST3GAL4 or ST3GAL2 | -
MAR08156 | CMP-N-acetylneuraminate + sialyl-galactosylgloboside -> CMP + H+ + sialyl(1,3)-sialyl(2,6)-galactosylgloboside | Golgi apparatus | 2.4.99.- | ST6GALNAC2 | - Closed in the default model.
MAR08159 | CMP-N-acetylneuraminate + sialyl-galactosylgloboside -> CMP + H+ + sialyl(2,3)-sialyl(2,6)-galactosylgloboside | Golgi apparatus | 2.4.99.- | ST6GALNAC2 | - Closed in the default model.
MAR08162 | CMP-N-acetylneuraminate + sialyl-galactosylgloboside -> CMP + disialylgalactosylgloboside + H+ | Golgi apparatus | 2.4.99.8 | ST8SIA1 | -
MAR08221 | galactosylgloboside + GDP-L-fucose -> fucosyl-galactosylgloboside + GDP + H+ | Golgi apparatus | 2.4.1.69 | FUT1 or FUT2 | - Closed in the default model.
MAR08194 | globoside + N-acetylgalactosamine -> beta-GalNAc-globoside + H2O | Golgi apparatus | 2.4.1.- | B3GNT3 | - Closed in the default model.
MAR08198 | globoside + UDP-N-acetyl-D-galactosamine -> alpha-GalNAc-globoside + H+ + UDP | Golgi apparatus | 2.4.1.88 | GBGT1 | - Closed in the default model.
MAR08249 | globotriaosylceramide + UDP-galactose -> galthcrm heparan sulfate + H+ + UDP | Golgi apparatus | 2.4.1.- | B3GNT3 | - Closed in the default model.
MAR08250 | galthcrm heparan sulfate + UDP-galactose -> galgalthcrm heparan sulfate + H+ + UDP | Golgi apparatus | 2.4.1.- | B3GNT3 | - Closed in the default model.
MAR08251 | galgalthcrm heparan sulfate + UDP-galactose -> galgalgalthcrm heparan sulfate + H+ + UDP | Golgi apparatus | 2.4.1.- | B3GNT3 | - Closed in the default model.
MAR08165 | LacCer pool + UDP-N-acetyl-D-galactosamine -> GA2 + H+ + UDP | Golgi apparatus | 2.4.1.92 | B4GALNT1 | - Closed in the default model.
MAR08166 | GA2 + UDP-galactose -> GA1 + H+ + UDP | Golgi apparatus | 2.4.1.62 | B3GALT4 | -
MAR08167 | CMP-N-acetylneuraminate + GA1 -> CMP + GM1b + H+ | Golgi apparatus | 2.4.99.4 | ST3GAL1 or ST3GAL4 or ST3GAL2 | -
MAR08168 | CMP-N-acetylneuraminate + GM1b -> CMP + GD1alpha + H+ | Golgi apparatus | 2.4.99.-, 2.4.99.7 | ST6GALNAC5 or ST6GALNAC4 or ST6GALNAC6 or ST6GALNAC3 | - Closed in the default model.
MAR08169 | CMP-N-acetylneuraminate + GD1alpha -> CMP + GT1aalpha + H+ | Golgi apparatus | 2.4.99.- | ST6GALNAC2 | - Closed in the default model.
MAR08170 | CMP-N-acetylneuraminate + GT1aalpha -> CMP + GQ1balpha + H+ | Golgi apparatus | 2.4.99.- | ST6GALNAC2 | - Closed in the default model.
MAR08171 | CMP-N-acetylneuraminate + GM1b -> CMP + GD1c + H+ | Golgi apparatus | 2.4.99.- | ST8SIA5 | 9199191
MAR08172 | CMP-N-acetylneuraminate + GA2 -> CMP + GM2alpha + H+ | Golgi apparatus | 2.4.99.- | ST6GALNAC2 | - Closed in the default model.
MAR08173 | GM2alpha + UDP-galactose -> GM1alpha + H+ + UDP | Golgi apparatus | 2.4.1.- | B3GNT3 | - Closed in the default model.
MAR08174 | CMP-N-acetylneuraminate + GM1alpha -> CMP + GD1beta + H+ | Golgi apparatus | 2.4.99.- | ST6GALNAC2 | - Closed in the default model.
MAR08184 | CMP-N-acetylneuraminate + LacCer pool -> CMP + GM3 + H+ | Golgi apparatus | 2.4.99.9 | ST3GAL5 | -
MAR08179 | CMP-N-acetylneuraminate + GM3 -> CMP + GD3 + H+ | Golgi apparatus | - | ST8SIA1 | -
MAR08180 | CMP-N-acetylneuraminate + GD3 -> CMP + GT3 + H+ | Golgi apparatus | 2.4.99.- | ST8SIA5 | 9199191 Closed in the default model.
MAR08192 | GT3 + UDP-N-acetyl-D-galactosamine -> GT2 + H+ + UDP | Golgi apparatus | 2.4.1.92 | B4GALNT1 | - Closed in the default model.
MAR08187 | GT2 + UDP-galactose -> GT1c + H+ + UDP | Golgi apparatus | 2.4.1.62 | B3GALT4 | - Closed in the default model.
MAR08176 | CMP-N-acetylneuraminate + GT1c -> CMP + GQ1c + H+ | Golgi apparatus | 2.4.99.- | ST6GALNAC2 | - Closed in the default model.
MAR08177 | CMP-N-acetylneuraminate + GQ1c -> CMP + GP1c + H+ | Golgi apparatus | 2.4.99.- | ST8SIA5 | 1606358 Closed in the default model.
MAR08183 | CMP-N-acetylneuraminate + GQ1c -> CMP + GP1calpha + H+ | Golgi apparatus | 2.4.99.- | ST8SIA5 | - Closed in the default model.
MAR08228 | acetyl-CoA + GT3 -> 9-O-acetylated-GT3 + CoA | Golgi apparatus | - | SLC33A1 | - Closed in the default model.
MAR08191 | GD3 + UDP-N-acetyl-D-galactosamine -> GD2 + H+ + UDP | Golgi apparatus | 2.4.1.92 | B4GALNT1 | - Closed in the default model.
MAR08186 | GD2 + UDP-galactose -> GD1b + H+ + UDP | Golgi apparatus | 2.4.1.62 | B3GALT4 | - Closed in the default model.
MAR08189 | CMP-N-acetylneuraminate + GD1b -> CMP + GT1b + H+ | Golgi apparatus | 2.4.99.4 | ST3GAL1 or ST3GAL4 or ST3GAL2 | - Closed in the default model.
MAR08178 | CMP-N-acetylneuraminate + GT1b -> CMP + GQ1balpha + H+ | Golgi apparatus | 2.4.99.- | ST6GALNAC6 | - Closed in the default model.
MAR08181 | CMP-N-acetylneuraminate + GT1b -> CMP + GQ1b + H+ | Golgi apparatus | 2.4.99.- | ST8SIA5 | 9199191 Closed in the default model.
MAR08226 | acetyl-CoA + GD3 -> 9-O-acetylated-GD3 + CoA | Golgi apparatus | - | SLC33A1 | -
MAR08190 | GM3 + UDP-N-acetyl-D-galactosamine -> GM2 + H+ + UDP | Golgi apparatus | 2.4.1.92 | B4GALNT1 | - Closed in the default model.
MAR08185 | GM2 + UDP-galactose -> GM1 + H+ + UDP | Golgi apparatus | 2.4.1.62 | B3GALT4 | - Closed in the default model.
MAR08188 | CMP-N-acetylneuraminate + GM1 -> CMP + GD1a + H+ | Golgi apparatus | 2.4.99.4 | ST3GAL1 or ST3GAL4 or ST3GAL2 | - Closed in the default model.
MAR08175 | CMP-N-acetylneuraminate + GD1a -> CMP + GT1aalpha + H+ | Golgi apparatus | 2.4.99.- | ST6GALNAC6 | - Closed in the default model.
MAR08182 | CMP-N-acetylneuraminate + GD1a -> CMP + GT1a + H+ | Golgi apparatus | 2.4.99.- | ST8SIA5 | 9199191 Closed in the default model.
MAR08197 | beta-GalNAc-globoside + H+ + UDP -> globoside + UDP-N-acetyl-D-galactosamine | lysosome | - | - | - Closed in the default model.
MAR08201 | alpha-GalNAc-globoside + H+ + UDP -> globoside + UDP-N-acetyl-D-galactosamine | lysosome | 3.2.1.49 | NAGA | - Closed in the default model.
MAR00786 | H2O + LacCer pool -> galactose + glucosylceramide pool | lysosome | 3.2.1.23 | LCT and GLB1L and GLB1 and TMPPE | - Closed in the default model.
MAR08206 | D-galactosyl-N-acylsphingosine + PAPS -> H+ + PAP + sulfatide galactocerebroside | Golgi apparatus | 2.8.2.11 | GAL3ST1 | - Closed in the default model.
MAR08209 | H2O + sulfatide galactocerebroside -> D-galactosyl-N-acylsphingosine + H+ + sulfate | lysosome | - | ARSA | - Closed in the default model.
MAR08210 | D-galactosyl-N-acylsphingosine + H2O -> ceramide pool + galactose | lysosome | 3.2.1.46 | GALC | -
MAR08211 | ceramide pool + H2O -> sphingosine + fatty acid pool | lysosome | - | ASAH1 | -
MAR08212 | digalactosylceramide + PAPS -> digalactosylceramidesulfate + H+ + PAP | Golgi apparatus | 2.8.2.11 | GAL3ST1 | - Closed in the default model.
MAR08217 | digalactosylceramide + H2O -> D-galactosyl-N-acylsphingosine + galactose | lysosome | 3.2.1.22 | GLA | - Closed in the default model.
MAR08224 | acetyl-CoA + GD3 -> 9-O-acetylated-GD3 + CoA | cytosol | - | SLC33A1 | -
MAR08227 | acetyl-CoA + GT3 -> 9-O-acetylated-GT3 + CoA | cytosol | - | SLC33A1 | -
MAR08233 | H2O + sphinganine-1-phosphate -> Pi + sphinganine | endoplasmic reticulum | 3.1.3.- | SGPP1 | -
MAR08235 | H2O + sphingosine-1-phosphate -> Pi + sphingosine | endoplasmic reticulum | 3.1.3.- | SGPP1 | -
MAR08238 | H2O + sphingosine-1-phosphate -> ethanolamine-phosphate + H+ + palmitate | endoplasmic reticulum | 4.1.2.27 | SGPL1 | -
MAR08248 | ceramide pool + UDP-glucose -> glucosylceramide pool + H+ + UDP | endoplasmic reticulum | 2.4.1.80 | UGCG | - Closed in the default model.
MAR00765 | glucosylceramide pool + UDP-galactose -> H+ + LacCer pool + UDP | endoplasmic reticulum | 2.4.1.- | GLT8D1 or B4GALT7 or PIGV or PIGB or POMGNT1 or B4GALT1 or UGGT2 or GALNTL5 or GALNT7 or B4GALT2 or A4GNT or B4GALT6 or PIGZ or GLT8D2 or B4GALT4 or GCNT7 or STT3A or UGGT1 or B4GALNT3 or PIGM or OGT or GBGT1 or B3GNT7 or B4GALT5 or B4GALT3 or B3GALT2 or B3GALNT2 or POGLUT1 or STT3B or B4GALNT2 or MGAT5B or B3GNT2 or B3GALT1 or FUT9 or POFUT3 or QTGAL or B3GNT4 or B3GNT5 or B3GNT8 or B3GNT3 or FUT7 or B4GALNT4 or B3GALT5 or B3GLCT or ALG1L1P or FUT4 or POFUT4 or B3GNT6 or GLT6D1 or MGAT4D or B3GNT9 or ALG1L2 | 10856719
Beta-1, 4 N-Acetylgalactosaminyltransferase | UDP-N-acetyl-D-galactosamine + Galactosyl Glucosyl Ceramide -> GA2 + H+ + UDP | Golgi apparatus | 2.4.1.92 | B4GALNT1 | 1601877, 8702839
Beta-Galactosidase, Lysosomal | H2O + Ganglioside Gm1 -> galactose + GM2 | lysosome | - | CTSA or GALNS or GLB1 or GM2A or PSAP or NEU1 | - Closed in the default model.
Hexosaminidase A, Lysosomal | GM2 + H2O -> GM3 + N-acetylgalactosamine | lysosome | - | HEXB and GM2A and HEXA | -
Sialidase, Lysosomal (Neu1) | GM3 + H2O -> N-acetylneuraminate + Galactosyl Glucosyl Ceramide | lysosome | - | CTSA and GALNS and GLB1 and NEU1 | - Closed in the default model.
Beta-Galactosidase, Lysosomal | H2O + GA1 -> galactose + GA2 | lysosome | - | CTSA or GALNS or GLB1 or GM2A or PSAP or NEU1 | -
Hexosaminidase A;Lysosomal Or Hexosaminidase B;Lysosomal | H2O + GA2 -> N-acetylgalactosamine + Galactosyl Glucosyl Ceramide | lysosome | - | (HEXB and GM2A and HEXA) or (HEXB and GM2A) | -
Beta-Galactosidase, Lysosomal | H2O + GD1b -> galactose + GD2 | lysosome | - | GLB1 | -
Hexosaminidase A, Lysosomal | H2O + GD2 -> N-acetylgalactosamine + GD3 | lysosome | - | HEXB and HEXA | -
Alpha-Galactosidase, Lysosomal | globotriaosylceramide + H2O -> galactose + Galactosyl Glucosyl Ceramide | lysosome | - | GLA and PSAP | - Closed in the default model.
Sialidase, Cytosol (Neu2) | GD1a + H2O -> N-acetylneuraminate + Ganglioside Gm1 | cytosol | - | NEU2 | - Closed in the default model.
Sialidase, Cytosol (Neu2) | H2O + Ganglioside Gm1 -> GA1 + N-acetylneuraminate | cytosol | - | NEU2 | -
Sialidase, Cytosol (Neu2) | GD1b + H2O -> N-acetylneuraminate + Ganglioside Gm1 | cytosol | - | NEU2 | -
Sialidase, Plasma Membrane (Neu3) | GD1c + H2O -> N-acetylneuraminate + GM1b | extracellular | - | - | - Closed in the default model.
Sialidase, Plasma Membrane (Neu3) | H2O + GM1b -> N-acetylneuraminate + GA1 | extracellular | - | NEU3 | - Closed in the default model.
Sialidase, Plasma Membrane (Neu3) | H2O + GD1a -> N-acetylneuraminate + Ganglioside Gm1 | extracellular | - | NEU3 | - Closed in the default model.
Sialidase, Plasma Membrane (Neu3) | GQ1b + H2O -> N-acetylneuraminate + GT1b | extracellular | - | NEU3 | - Closed in the default model.
Sialidase, Plasma Membrane (Neu3) | H2O + GT1b -> N-acetylneuraminate + GD1b | extracellular | - | NEU3 | - Closed in the default model.
Sialidase, Plasma Membrane (Neu3) | H2O + GD1b -> N-acetylneuraminate + Ganglioside Gm1 | extracellular | - | NEU3 | - Closed in the default model.
Sialidase, Plasma Membrane (Neu3) | H2O + GD2 -> GM2 + N-acetylneuraminate | extracellular | - | NEU3 | - Closed in the default model.
Hexosaminidase A, Plasma Membrane | H2O + GM2 -> N-acetylgalactosamine + GM3 | extracellular | - | HEXB and GM2A and HEXA | -
Sialidase, Plasma Membrane (Neu3) | H2O + GM3 -> N-acetylneuraminate + Galactosyl Glucosyl Ceramide | extracellular | - | NEU3 | - Closed in the default model.
Beta-Galactosidase, Plasma Membrane | H2O + Galactosyl Glucosyl Ceramide -> galactose + glucosylceramide pool | extracellular | - | GLB1 | - Closed in the default model.
MAR00766 | galactose + glucosylceramide pool -> H2O + LacCer pool | extracellular | 3.2.1.23 | LCT or GLB1L or GLB1 | 12133002, 4475632, 5810070 Closed in the default model.
Beta-Glucosidase, Plasma Membrane (Gba2) | glucosylceramide pool + H2O -> glucose + ceramide pool | extracellular | - | GBA2 | -
Sphingomyelin Synthase 2 | PC-LD pool + ceramide pool -> SM pool + 1,2-diacylglycerol-LD-PC pool | extracellular | - | SGMS2 | -
Alpha-N-Acetylneuraminate Alpha-2, 8-Sialyltransferase | GM3 + CMP-N-acetylneuraminate -> CMP + H+ + GD3 | extracellular | - | ST8SIA4 | - Closed in the default model.
Sialidase, Plasma Membrane (Neu3) | H2O + GD3 -> N-acetylneuraminate + GM3 | extracellular | - | NEU3 | - Closed in the default model.
MAR00735 | ceramide pool + PC-LD pool -> SM pool + 1,2-diacylglycerol-LD-PC pool | Golgi apparatus | 2.7.8.27 | SGMS2 or SGMS1 | 17449912, 14976195, 14685263, 4339164, 4817756
MAR08242 | H2O + SM pool -> ceramide pool + H+ + phosphocholine | Golgi apparatus | 3.1.4.12 | SMPD3 | - Closed in the default model.
Sphingomyelin Synthase | ceramide pool + PC-LD pool -> SM pool + 1,2-diacylglycerol-LD-PC pool | nucleus | - | - | - Closed in the default model.
Neutral Sphingomyelinase | H2O + SM pool -> H+ + ceramide pool + phosphocholine | nucleus | - | SMPD3 | - Closed in the default model.

Genes: SGMS2, SGMS1, SPTLC1, SPTLC2, SPTLC3, KDSR, SPHK2, DBP, SPHK1, PLPP1, LPIN2, LPIN3, LPIN1, PLPP2, PLPP3, SGPL1, CERS4, CERS5, CERS2, CERS3, CERS6, CERS1, ACER3, ASAH1, ACER1, ACER2, ASAH2, DEGS1, DEGS2, CERK, UGCG, GBA2, GBA1, GBA3, GLT8D1, B4GALT7, PIGV, PIGB, POMGNT1, B4GALT1, UGGT2, GALNTL5, GALNT7, B4GALT2, A4GNT, B4GALT6, PIGZ, GLT8D2, B4GALT4, GCNT7, STT3A, UGGT1, B4GALNT3, PIGM, OGT, GBGT1, B3GNT7, B4GALT5, B4GALT3, B3GALT2, B3GALNT2, POGLUT1, STT3B, B4GALNT2, MGAT5B, B3GNT2, B3GALT1, FUT9, POFUT3, QTGAL, B3GNT4, B3GNT5, B3GNT8, B3GNT3, FUT7, B4GALNT4, B3GALT5, B3GLCT, ALG1L1P, FUT4, POFUT4, B3GNT6, GLT6D1, MGAT4D, B3GNT9, ALG1L2, LCT, GLB1L, GLB1, PLPPR2, PLPPR4, PLPPR3, PLPP5, PLPP4, SMPD3, SMPD2, SMPD4, SMPD1, ENPP7, A4GALT, B3GALNT1, ST3GAL1, ST3GAL4, ST3GAL2, ST6GALNAC2, ST8SIA1, B4GALNT1, B3GALT4, ST6GALNAC5, ST6GALNAC4, ST6GALNAC6, ST6GALNAC3, ST8SIA5, ST3GAL5, NAGA, TMPPE, GAL3ST1, ARSA, GALC, GLA, FUT1, FUT2, SLC33A1, SGPP1, CTSA, GALNS, GM2A, PSAP, NEU1, HEXB, HEXA, NEU2, NEU3, ST8SIA4